Lactobacillus plantarum strain P42 (Tjmoutinho/Lactobacillus): Glyoxylate and dicarboxylate metabolism
Organism: Lactiplantibacillus plantarum
7 reactions and 7 genes.
The model file names no subsystems; reactions are grouped by the subsystem or pathway that their identifiers have in BiGG, VMH, KEGG or MetaCyc, so a group may be only a fragment of its pathway.

1. (R)-Glycerate:NAD+ oxidoreductase, EC 1.1.1.60
   NAD + Glycerate <=> NADH + H+ + Tartronate semialdehyde  (cytosol)
   Genes: 1590_._329_._peg_._2892 or 1590_._329_._peg_._2892

2. (R)-Glycerate:NADP+ oxidoreductase, EC 1.1.1.60
   NADP + Glycerate <=> NADPH + H+ + Tartronate semialdehyde  (cytosol)
   Genes: 1590_._329_._peg_._2892 or 1590_._329_._peg_._2892

3. (R,R)-tartrate hydro-lyase (oxaloacetate-forming), EC 4.2.1.32
   Tartrate => H2O + Oxaloacetate  (cytosol)
   Genes: 1590_._329_._peg_._1370 or 1590_._329_._peg_._1371

4. Glycolate:NADP+ oxidoreductase, EC 1.1.1.26, 1.1.1.79
   NADP + Glycolate <=> NADPH + Glyoxalate + H+  (cytosol)
   Genes: 1590_._329_._peg_._1531 and 1590_._329_._peg_._1531

5. Glycolate:NAD+ oxidoreductase, EC 1.1.1.26, 1.1.1.29, 1.1.99.14
   NAD + Glycolate <=> NADH + Glyoxalate + H+  (cytosol)
   Genes: (1590_._329_._peg_._1531 and 1590_._329_._peg_._1531) or 1590_._329_._peg_._1531

6. glycine synthase, EC 1.4.4.2, 1.8.1.4, 2.1.2.10
   NAD + Glycine + Tetrahydrofolate <=> NADH + CO2 + NH3 + 5-10-Methylenetetrahydrofolate  (cytosol)
   Genes: 1590_._329_._peg_._3031

7. hydroxypyruvate carboxy-lyase (glycolaldehyde-forming), EC 4.1.1.40
   H+ + Hydroxypyruvate <=> CO2 + Glycolaldehyde  (cytosol)
   Genes: 1590_._329_._peg_._1208 or 1590_._329_._peg_._2126